EMBL GEMs Fournierella massiliensis AM2: Purine and Pyrimidine Biosynthesis
Organism: Fournierella massiliensis AM2
23 reactions and 20 genes.
The model file names no subsystems; reactions are grouped by the subsystem or pathway that their identifiers have in BiGG, VMH, KEGG or MetaCyc, so a group may be only a fragment of its pathway.

reaction | equation | compartment | EC | gene rule | PMID
Adenylosuccinate synthase | L-Aspartate + GTP + IMP -> N6-(1,2-Dicarboxyethyl)-AMP + GDP + 2 H+ + Phosphate | cytosol | 6.3.4.4 | WP_058965242.1 | -
Adenylsuccinate lyase | N6-(1,2-Dicarboxyethyl)-AMP <-> AMP + Fumarate | cytosol | 4.3.2.2 | WP_077138449.1 | -
Adenylosuccinate lyase | (S)-2-[5-Amino-1-(5-phospho-D-ribosyl)imidazole-4-carboxamido]succinate <-> 5-Amino-1-(5-Phospho-D-ribosyl)imidazole-4-carboxamide + Fumarate | cytosol | 4.3.2.2 | WP_077138449.1 | -
Phosphoribosylaminoimidazolecarboxamide formyltransferase | 10-Formyltetrahydrofolate + 5-Amino-1-(5-Phospho-D-ribosyl)imidazole-4-carboxamide <-> 5-Formamido-1-(5-phospho-D-ribosyl)imidazole-4-carboxamide + 5,6,7,8-Tetrahydrofolate | cytosol | 2.1.2.3 | WP_058962833.1 | -
IMP cyclohydrolase | H2O + IMP <-> 5-Formamido-1-(5-phospho-D-ribosyl)imidazole-4-carboxamide | cytosol | 3.5.4.10 | WP_058962833.1 | -
Phosphoribosylglycinamide formyltransferase | 10-Formyltetrahydrofolate + N1-(5-Phospho-D-ribosyl)glycinamide <-> N2-Formyl-N1-(5-phospho-D-ribosyl)glycinamide + H+ + 5,6,7,8-Tetrahydrofolate | cytosol | 2.1.2.2 | purN [WP_058962835_1] | -
Phosphoribosylformylglycinamidine synthase | ATP + N2-Formyl-N1-(5-phospho-D-ribosyl)glycinamide + L-Glutamine + H2O -> ADP + 2-(Formamido)-N1-(5-phospho-D-ribosyl)acetamidine + L-Glutamate + H+ + Phosphate | cytosol | 6.3.5.3 | ACESYO_RS09455 [WP_058962831_1] | -
Phosphoribosylaminoimidazole synthase | ATP + 2-(Formamido)-N1-(5-phospho-D-ribosyl)acetamidine -> ADP + 5-amino-1-(5-phospho-D-ribosyl)imidazole + 2 H+ + Phosphate | cytosol | 6.3.3.1 | WP_058962836.1 | -
Phosphoribosylaminoimidazole carboxylase | 5-amino-1-(5-phospho-D-ribosyl)imidazole + ATP + Bicarbonate -> 5-phosphoribosyl-5-carboxyaminoimidazole + ADP + H+ + Phosphate | cytosol | 6.3.4.18 | WP_058966128.1 | -
Phosphoribosylaminoimidazole carboxylase (mutase rxn) | 5-amino-1-(5-phospho-D-ribosyl)imidazole-4-carboxylate <-> 5-phosphoribosyl-5-carboxyaminoimidazole | cytosol | 5.4.99.18 | WP_058966128.1 | -
Aspartate carbamoyltransferase | L-Aspartate + Carbamoyl phosphate -> N-Carbamoyl-L-aspartate + H+ + Phosphate | cytosol | 2.1.3.2 | - | -
Dihydroorotase | (S)-Dihydroorotate + H2O <-> N-Carbamoyl-L-aspartate + H+ | cytosol | 3.5.2.3 | WP_058963468.1 | -
CTP synthase (glutamine) | ATP + L-Glutamine + H2O + UTP -> ADP + CTP + L-Glutamate + 2 H+ + Phosphate | cytosol | 6.3.4.2 | WP_058962890.1 | -
Dihydroorotic acid (menaquinone-8) | (S)-Dihydroorotate + Menaquinone 8 -> Menaquinol 8 + Orotate | cytosol | - | WP_058963470.1 and WP_082669528.1 | -
Orotate phosphoribosyltransferase | Orotidine 5'-phosphate + Diphosphate <-> Orotate + 5-Phospho-alpha-D-ribose 1-diphosphate | cytosol | 2.4.2.10 | WP_058963471.1 | -
Glutamine phosphoribosyldiphosphate amidotransferase | L-Glutamine + H2O + 5-Phospho-alpha-D-ribose 1-diphosphate -> L-Glutamate + Diphosphate + 5-Phospho-beta-D-ribosylamine | cytosol | 2.4.2.14 | purF [WP_058962837_1] or purF [WP_058965241_1] | -
Phosphoribosylglycinamide synthase | ATP + Glycine + 5-Phospho-beta-D-ribosylamine <-> ADP + N1-(5-Phospho-D-ribosyl)glycinamide + H+ + Phosphate | cytosol | 6.3.4.13 | WP_058962832.1 | -
GAR transformylase-T | ATP + Formate + N1-(5-Phospho-D-ribosyl)glycinamide -> ADP + N2-Formyl-N1-(5-phospho-D-ribosyl)glycinamide + H+ + Phosphate | cytosol | 2.1.2.- | WP_058963262.1 | -
IMP dehydrogenase | H2O + IMP + NAD+ -> H+ + NADH + Xanthosine 5'-phosphate | cytosol | 1.1.1.205 | WP_058966107.1 | -
GMP synthase | ATP + L-Glutamine + H2O + Xanthosine 5'-phosphate -> AMP + L-Glutamate + GMP + 2 H+ + Diphosphate | cytosol | 6.3.5.2 | guaA [WP_058966444_1] | -
Guanylate kinase  GMPdATP | DATP + GMP <-> DADP + GDP | cytosol | 2.7.4.8 | WP_058965142.1 | -
Orotidine-5'-phosphate decarboxylase | H+ + Orotidine 5'-phosphate -> CO2 + UMP | cytosol | 4.1.1.23 | WP_058963469.1 | -
Phosphoribosylaminoimidazolesuccinocarboxamide synthase | 5-amino-1-(5-phospho-D-ribosyl)imidazole-4-carboxylate + L-Aspartate + ATP -> (S)-2-[5-Amino-1-(5-phospho-D-ribosyl)imidazole-4-carboxamido]succinate + ADP + H+ + Phosphate | cytosol | 6.3.2.6 | purC [WP_058962838_1] | -

Genes: WP_077138449.1, WP_058965242.1, WP_058962833.1, WP_058966128.1, WP_058962890.1, WP_058963470.1, WP_082669528.1, WP_058963468.1, purN, WP_058963262.1, WP_058965142.1, purF, guaA, WP_058966107.1, WP_058963469.1, WP_058963471.1, WP_058962832.1, WP_058962836.1, purC, ACESYO_RS09455